# Fatty acid metabolism - Bacillus cereus FRI-35
KEGG pathway bcer01212
Organism: Bacillus cereus FRI-35 (Prokaryotes > Bacteria > Bacilli > Bacillus)
Derived from the reference map by orthology, which does not show that the pathway is active here.
Class: Pathway map

[Fatty acid biosynthesis, elongation (module M00083, complete in this genome)]
Step 1: Acetyl-[acyl-carrier protein] + Malonyl-[acyl-carrier protein] => Acetoacetyl-[acp]. Acetyl-[acyl-carrier protein] + Malonyl-[acyl-carrier protein] <=> Acetoacetyl-[acp] + CO2 + Acyl-carrier protein (R04355, EC 2.3.1.179). Catalysed by 3-oxoacyl-[acyl-carrier-protein] synthase II: BCK_02465.
Step 2: Acetoacetyl-[acp] => (3R)-3-Hydroxybutanoyl-[acyl-carrier protein]. (3R)-3-Hydroxybutanoyl-[acyl-carrier protein] + NADP+ <=> Acetoacetyl-[acp] + NADPH + H+ (R04533, EC 1.1.1.100). Catalysed by 3-oxoacyl-[acyl-carrier protein] reductase: BCK_07040, fabG (BCK_12090), fabG (BCK_15995), fabG (BCK_16315), fabG (BCK_17485), BCK_18490, BCK_19045, BCK_25350.
Step 3: (3R)-3-Hydroxybutanoyl-[acyl-carrier protein] => But-2-enoyl-[acyl-carrier protein]. (3R)-3-Hydroxybutanoyl-[acyl-carrier protein] <=> But-2-enoyl-[acyl-carrier protein] + H2O (R04428, EC 4.2.1.59). Catalysed by 3-hydroxyacyl-[acyl-carrier-protein] dehydratase: fabZ (BCK_08970), BCK_20380.
Step 4: But-2-enoyl-[acyl-carrier protein] => Butyryl-[acp]. Butyryl-[acp] + NAD+ <=> But-2-enoyl-[acyl-carrier protein] + NADH + H+ (R04429, EC 1.3.1.9). Catalysed by enoyl-[acyl-carrier protein] reductase I: BCK_02255. Alternatively: Butyryl-[acp] + NADP+ <=> But-2-enoyl-[acyl-carrier protein] + NADPH + H+ (R04430, EC 1.3.1.10). Catalysed by enoyl-[acyl-carrier protein] reductase I: BCK_02255.
Step 5: Butyryl-[acp] + Malonyl-[acyl-carrier protein] => 3-Oxohexanoyl-[acp]. Butyryl-[acp] + Malonyl-[acyl-carrier protein] <=> 3-Oxohexanoyl-[acp] + CO2 + Acyl-carrier protein (R04952, EC 2.3.1.179). Catalysed by 3-oxoacyl-[acyl-carrier-protein] synthase II: BCK_02465.
Step 6: 3-Oxohexanoyl-[acp] => (3R)-3-Hydroxyhexanoyl-[acyl-carrier protein]. (3R)-3-Hydroxyhexanoyl-[acyl-carrier protein] + NADP+ <=> 3-Oxohexanoyl-[acp] + NADPH + H+ (R04953, EC 1.1.1.100). Catalysed by 3-oxoacyl-[acyl-carrier protein] reductase: BCK_07040, fabG, BCK_18490, BCK_19045, BCK_25350.
Step 7: (3R)-3-Hydroxyhexanoyl-[acyl-carrier protein] => trans-Hex-2-enoyl-[acp]. (3R)-3-Hydroxyhexanoyl-[acyl-carrier protein] <=> trans-Hex-2-enoyl-[acp] + H2O (R04954, EC 4.2.1.59). Catalysed by 3-hydroxyacyl-[acyl-carrier-protein] dehydratase: fabZ, BCK_20380.
Step 8: trans-Hex-2-enoyl-[acp] => Hexanoyl-[acp]. Hexanoyl-[acp] + NAD+ <=> trans-Hex-2-enoyl-[acp] + NADH + H+ (R04955, EC 1.3.1.9). Catalysed by enoyl-[acyl-carrier protein] reductase I: BCK_02255. Alternatively: Hexanoyl-[acp] + NADP+ <=> trans-Hex-2-enoyl-[acp] + NADPH + H+ (R04956, EC 1.3.1.10). Catalysed by enoyl-[acyl-carrier protein] reductase I: BCK_02255.
Step 9: Hexanoyl-[acp] + Malonyl-[acyl-carrier protein] => 3-Oxooctanoyl-[acp]. Hexanoyl-[acp] + Malonyl-[acyl-carrier protein] <=> 3-Oxooctanoyl-[acp] + CO2 + Acyl-carrier protein (R04957, EC 2.3.1.179). Catalysed by 3-oxoacyl-[acyl-carrier-protein] synthase II: BCK_02465.
Step 10: 3-Oxooctanoyl-[acp] => (3R)-3-Hydroxyoctanoyl-[acyl-carrier protein]. (3R)-3-Hydroxyoctanoyl-[acyl-carrier protein] + NADP+ <=> 3-Oxooctanoyl-[acp] + NADPH + H+ (R04536, EC 1.1.1.100). Catalysed by 3-oxoacyl-[acyl-carrier protein] reductase: BCK_07040, fabG, BCK_18490, BCK_19045, BCK_25350.
Step 11: (3R)-3-Hydroxyoctanoyl-[acyl-carrier protein] => trans-Oct-2-enoyl-[acp]. (3R)-3-Hydroxyoctanoyl-[acyl-carrier protein] <=> trans-Oct-2-enoyl-[acp] + H2O (R04537, EC 4.2.1.59). Catalysed by 3-hydroxyacyl-[acyl-carrier-protein] dehydratase: fabZ, BCK_20380.
Step 12: trans-Oct-2-enoyl-[acp] => Octanoyl-[acp]. Octanoyl-[acp] + NAD+ <=> trans-Oct-2-enoyl-[acp] + NADH + H+ (R04958, EC 1.3.1.9). Catalysed by enoyl-[acyl-carrier protein] reductase I: BCK_02255. Alternatively: Octanoyl-[acp] + NADP+ <=> trans-Oct-2-enoyl-[acp] + NADPH + H+ (R04959, EC 1.3.1.10). Catalysed by enoyl-[acyl-carrier protein] reductase I: BCK_02255.
Step 13: Octanoyl-[acp] + Malonyl-[acyl-carrier protein] => 3-Oxodecanoyl-[acp]. Octanoyl-[acp] + Malonyl-[acyl-carrier protein] <=> 3-Oxodecanoyl-[acp] + CO2 + Acyl-carrier protein (R04960, EC 2.3.1.179). Catalysed by 3-oxoacyl-[acyl-carrier-protein] synthase II: BCK_02465.
Step 14: 3-Oxodecanoyl-[acp] => (3R)-3-Hydroxydecanoyl-[acyl-carrier protein]. (3R)-3-Hydroxydecanoyl-[acyl-carrier protein] + NADP+ <=> 3-Oxodecanoyl-[acp] + NADPH (R04534, EC 1.1.1.100). Catalysed by 3-oxoacyl-[acyl-carrier protein] reductase: BCK_07040, fabG, BCK_18490, BCK_19045, BCK_25350.
Step 15: (3R)-3-Hydroxydecanoyl-[acyl-carrier protein] => trans-Dec-2-enoyl-[acp]. (3R)-3-Hydroxydecanoyl-[acyl-carrier protein] <=> trans-Dec-2-enoyl-[acp] + H2O (R04535, EC 4.2.1.59). Catalysed by 3-hydroxyacyl-[acyl-carrier-protein] dehydratase: fabZ, BCK_20380.
Step 16: trans-Dec-2-enoyl-[acp] => Decanoyl-[acp]. Decanoyl-[acp] + NAD+ <=> trans-Dec-2-enoyl-[acp] + NADH + H+ (R04961, EC 1.3.1.9). Catalysed by enoyl-[acyl-carrier protein] reductase I: BCK_02255. Alternatively: Decanoyl-[acp] + NADP+ <=> trans-Dec-2-enoyl-[acp] + NADPH + H+ (R04962, EC 1.3.1.10). Catalysed by enoyl-[acyl-carrier protein] reductase I: BCK_02255.
Step 17: Decanoyl-[acp] + Malonyl-[acyl-carrier protein] => 3-Oxododecanoyl-[acp]. Decanoyl-[acp] + Malonyl-[acyl-carrier protein] <=> 3-Oxododecanoyl-[acp] + CO2 + Acyl-carrier protein (R04963, EC 2.3.1.179). Catalysed by 3-oxoacyl-[acyl-carrier-protein] synthase II: BCK_02465.
Step 18: 3-Oxododecanoyl-[acp] => (3R)-3-Hydroxydodecanoyl-[acyl-carrier protein]. (3R)-3-Hydroxydodecanoyl-[acyl-carrier protein] + NADP+ <=> 3-Oxododecanoyl-[acp] + NADPH + H+ (R04964, EC 1.1.1.100). Catalysed by 3-oxoacyl-[acyl-carrier protein] reductase: BCK_07040, fabG, BCK_18490, BCK_19045, BCK_25350.
Step 19: (3R)-3-Hydroxydodecanoyl-[acyl-carrier protein] => trans-Dodec-2-enoyl-[acp]. (3R)-3-Hydroxydodecanoyl-[acyl-carrier protein] <=> trans-Dodec-2-enoyl-[acp] + H2O (R04965, EC 4.2.1.59). Catalysed by 3-hydroxyacyl-[acyl-carrier-protein] dehydratase: fabZ, BCK_20380.
Step 20: trans-Dodec-2-enoyl-[acp] => Dodecanoyl-[acyl-carrier protein]. Dodecanoyl-[acyl-carrier protein] + NAD+ <=> trans-Dodec-2-enoyl-[acp] + NADH + H+ (R04724, EC 1.3.1.9). Catalysed by enoyl-[acyl-carrier protein] reductase I: BCK_02255. Alternatively: Dodecanoyl-[acyl-carrier protein] + NADP+ <=> trans-Dodec-2-enoyl-[acp] + NADPH + H+ (R04725, EC 1.3.1.10). Catalysed by enoyl-[acyl-carrier protein] reductase I: BCK_02255.
Step 21: Dodecanoyl-[acyl-carrier protein] + Malonyl-[acyl-carrier protein] => 3-Oxotetradecanoyl-[acp]. Dodecanoyl-[acyl-carrier protein] + Malonyl-[acyl-carrier protein] <=> 3-Oxotetradecanoyl-[acp] + CO2 + Acyl-carrier protein (R04726, EC 2.3.1.179). Catalysed by 3-oxoacyl-[acyl-carrier-protein] synthase II: BCK_02465.
Step 22: 3-Oxotetradecanoyl-[acp] => (3R)-3-Hydroxytetradecanoyl-[acyl-carrier protein]. (3R)-3-Hydroxytetradecanoyl-[acyl-carrier protein] + NADP+ <=> 3-Oxotetradecanoyl-[acp] + NADPH + H+ (R04566, EC 1.1.1.100). Catalysed by 3-oxoacyl-[acyl-carrier protein] reductase: BCK_07040, fabG, BCK_18490, BCK_19045, BCK_25350.
Step 23: (3R)-3-Hydroxytetradecanoyl-[acyl-carrier protein] => trans-Tetradec-2-enoyl-[acp]. (3R)-3-Hydroxytetradecanoyl-[acyl-carrier protein] <=> trans-Tetradec-2-enoyl-[acp] + H2O (R04568, EC 4.2.1.59). Catalysed by 3-hydroxyacyl-[acyl-carrier-protein] dehydratase: fabZ, BCK_20380.
Step 24: trans-Tetradec-2-enoyl-[acp] => Tetradecanoyl-[acp]. Tetradecanoyl-[acp] + NAD+ <=> trans-Tetradec-2-enoyl-[acp] + NADH + H+ (R04966, EC 1.3.1.9). Catalysed by enoyl-[acyl-carrier protein] reductase I: BCK_02255. Alternatively: Tetradecanoyl-[acp] + NADP+ <=> trans-Tetradec-2-enoyl-[acp] + NADPH + H+ (R04967, EC 1.3.1.10). Catalysed by enoyl-[acyl-carrier protein] reductase I: BCK_02255.
Step 25: Tetradecanoyl-[acp] + Malonyl-[acyl-carrier protein] => 3-Oxohexadecanoyl-[acp]. Tetradecanoyl-[acp] + Malonyl-[acyl-carrier protein] <=> 3-Oxohexadecanoyl-[acp] + CO2 + Acyl-carrier protein (R04968, EC 2.3.1.179). Catalysed by 3-oxoacyl-[acyl-carrier-protein] synthase II: BCK_02465.
Step 26: 3-Oxohexadecanoyl-[acp] => (3R)-3-Hydroxypalmitoyl-[acyl-carrier protein]. (3R)-3-Hydroxypalmitoyl-[acyl-carrier protein] + NADP+ <=> 3-Oxohexadecanoyl-[acp] + NADPH + H+ (R04543, EC 1.1.1.100). Catalysed by 3-oxoacyl-[acyl-carrier protein] reductase: BCK_07040, fabG, BCK_18490, BCK_19045, BCK_25350.
Step 27: (3R)-3-Hydroxypalmitoyl-[acyl-carrier protein] => trans-Hexadec-2-enoyl-[acp]. (3R)-3-Hydroxypalmitoyl-[acyl-carrier protein] <=> trans-Hexadec-2-enoyl-[acp] + H2O (R04544, EC 4.2.1.59). Catalysed by 3-hydroxyacyl-[acyl-carrier-protein] dehydratase: fabZ, BCK_20380.
Step 28: trans-Hexadec-2-enoyl-[acp] => Hexadecanoyl-[acp]. Hexadecanoyl-[acp] + NAD+ <=> trans-Hexadec-2-enoyl-[acp] + NADH + H+ (R04969, EC 1.3.1.9). Catalysed by enoyl-[acyl-carrier protein] reductase I: BCK_02255. Alternatively: Hexadecanoyl-[acp] + NADP+ <=> trans-Hexadec-2-enoyl-[acp] + NADPH + H+ (R04970, EC 1.3.1.10). Catalysed by enoyl-[acyl-carrier protein] reductase I: BCK_02255.

[Fatty acid biosynthesis, initiation (module M00082, complete in this genome)]
Step 1: Acetyl-CoA => Malonyl-CoA. ATP + Acetyl-CoA + HCO3- <=> ADP + Orthophosphate + Malonyl-CoA (R00742, EC 6.4.1.2). Catalysed by acetyl-CoA carboxylase, biotin carboxylase subunit: BCK_14265, BCK_22110; acetyl-CoA carboxylase carboxyl transferase subunit alpha: BCK_12220; acetyl-CoA carboxylase carboxyl transferase subunit beta: BCK_12215; acetyl-CoA carboxylase biotin carboxyl carrier protein: BCK_14260, BCK_22105.
Step 2: Malonyl-CoA => Malonyl-[acyl-carrier protein]. Malonyl-CoA + Acyl-carrier protein <=> CoA + Malonyl-[acyl-carrier protein] (R01626, EC 2.3.1.39). Catalysed by [acyl-carrier-protein] S-malonyltransferase: BCK_15990.
Step 3: From the substrate of step 1: Acetyl-CoA => Acetyl-[acyl-carrier protein]. Reaction R01624. No gene is listed for this step.
Step 4: Acetyl-[acyl-carrier protein] + Malonyl-[acyl-carrier protein] => Acetoacetyl-[acp]. Reaction R04355 (BCK_02465), as in step 1 of module M00083.
  Alternative to steps 3-4: Acetyl-CoA + Malonyl-[acyl-carrier protein] => Acetoacetyl-[acp]. Acetyl-CoA + Malonyl-[acyl-carrier protein] <=> Acetoacetyl-[acp] + CoA + CO2 (R10707, EC 2.3.1.180). Catalysed by 3-oxoacyl-[acyl-carrier-protein] synthase III: BCK_02470, BCK_25440.

[beta-Oxidation (module M00087, partly present)]
Step 1: Palmitoyl-CoA => trans-Hexadec-2-enoyl-CoA. Reaction R01279. No gene is listed for this step.
Step 2: trans-Hexadec-2-enoyl-CoA <=> (S)-3-Hydroxyhexadecanoyl-CoA. (S)-3-Hydroxyhexadecanoyl-CoA <=> trans-Hexadec-2-enoyl-CoA + H2O (R04738, EC 4.2.1.17). Catalysed by enoyl-CoA hydratase: BCK_12610.
Step 3: (S)-3-Hydroxyhexadecanoyl-CoA <=> 3-Oxopalmitoyl-CoA. (S)-3-Hydroxyhexadecanoyl-CoA + NAD+ <=> 3-Oxopalmitoyl-CoA + NADH + H+ (R04737, EC 1.1.1.35). Catalysed by 3-hydroxyacyl-CoA dehydrogenase: BCK_10220.
Step 4: 3-Oxopalmitoyl-CoA <=> Tetradecanoyl-CoA + Acetyl-CoA. Tetradecanoyl-CoA + Acetyl-CoA <=> CoA + 3-Oxopalmitoyl-CoA (R03991, EC 2.3.1.16). Catalysed by acetyl-CoA acyltransferase: BCK_10225.
Step 5: Tetradecanoyl-CoA => trans-Tetradec-2-enoyl-CoA. Reaction R03990. No gene is listed for this step.
Step 6: trans-Tetradec-2-enoyl-CoA <=> (S)-3-Hydroxytetradecanoyl-CoA. (S)-3-Hydroxytetradecanoyl-CoA <=> trans-Tetradec-2-enoyl-CoA + H2O (R04740, EC 4.2.1.17). Catalysed by enoyl-CoA hydratase: BCK_12610.
Step 7: (S)-3-Hydroxytetradecanoyl-CoA <=> 3-Oxotetradecanoyl-CoA. (S)-3-Hydroxytetradecanoyl-CoA + NAD+ <=> 3-Oxotetradecanoyl-CoA + NADH (R04739, EC 1.1.1.35). Catalysed by 3-hydroxyacyl-CoA dehydrogenase: BCK_10220.
Step 8: 3-Oxotetradecanoyl-CoA <=> Lauroyl-CoA + Acetyl-CoA. Lauroyl-CoA + Acetyl-CoA <=> CoA + 3-Oxotetradecanoyl-CoA (R03858, EC 2.3.1.16). Catalysed by acetyl-CoA acyltransferase: BCK_10225.
Step 9: Lauroyl-CoA => 2-trans-Dodecenoyl-CoA. Reaction R03857. No gene is listed for this step.
Step 10: 2-trans-Dodecenoyl-CoA <=> (S)-3-Hydroxydodecanoyl-CoA. (S)-3-Hydroxydodecanoyl-CoA <=> 2-trans-Dodecenoyl-CoA + H2O (R04170, EC 4.2.1.17). Catalysed by enoyl-CoA hydratase: BCK_12610.
Step 11: (S)-3-Hydroxydodecanoyl-CoA <=> 3-Oxododecanoyl-CoA. (S)-3-Hydroxydodecanoyl-CoA + NAD+ <=> 3-Oxododecanoyl-CoA + NADH + H+ (R04741, EC 1.1.1.35). Catalysed by 3-hydroxyacyl-CoA dehydrogenase: BCK_10220.
Step 12: 3-Oxododecanoyl-CoA <=> Decanoyl-CoA + Acetyl-CoA. Decanoyl-CoA + Acetyl-CoA <=> CoA + 3-Oxododecanoyl-CoA (R04742, EC 2.3.1.16). Catalysed by acetyl-CoA acyltransferase: BCK_10225.
Step 13: Decanoyl-CoA => trans-Dec-2-enoyl-CoA. Reaction R04754. No gene is listed for this step.
Step 14: trans-Dec-2-enoyl-CoA <=> (S)-Hydroxydecanoyl-CoA. (S)-Hydroxydecanoyl-CoA <=> trans-Dec-2-enoyl-CoA + H2O (R04744, EC 4.2.1.17). Catalysed by enoyl-CoA hydratase: BCK_12610.
Step 15: (S)-Hydroxydecanoyl-CoA <=> 3-Oxodecanoyl-CoA. (S)-Hydroxydecanoyl-CoA + NAD+ <=> 3-Oxodecanoyl-CoA + NADH + H+ (R04743, EC 1.1.1.35). Catalysed by 3-hydroxyacyl-CoA dehydrogenase: BCK_10220.
Step 16: 3-Oxodecanoyl-CoA <=> Octanoyl-CoA + Acetyl-CoA. Octanoyl-CoA + Acetyl-CoA <=> CoA + 3-Oxodecanoyl-CoA (R03778, EC 2.3.1.16). Catalysed by acetyl-CoA acyltransferase: BCK_10225.
Step 17: Octanoyl-CoA => trans-Oct-2-enoyl-CoA. Reaction R03777. No gene is listed for this step.
Step 18: trans-Oct-2-enoyl-CoA <=> (S)-3-Hydroxyoctanoyl-CoA. (S)-3-Hydroxyoctanoyl-CoA <=> trans-Oct-2-enoyl-CoA + H2O (R04746, EC 4.2.1.17). Catalysed by enoyl-CoA hydratase: BCK_12610.
Step 19: (S)-3-Hydroxyoctanoyl-CoA <=> 3-Oxooctanoyl-CoA. (S)-3-Hydroxyoctanoyl-CoA + NAD+ <=> 3-Oxooctanoyl-CoA + NADH + H+ (R04745, EC 1.1.1.35). Catalysed by 3-hydroxyacyl-CoA dehydrogenase: BCK_10220.
Step 20: 3-Oxooctanoyl-CoA <=> Hexanoyl-CoA + Acetyl-CoA. Hexanoyl-CoA + Acetyl-CoA <=> CoA + 3-Oxooctanoyl-CoA (R04747, EC 2.3.1.16). Catalysed by acetyl-CoA acyltransferase: BCK_10225.
Step 21: Hexanoyl-CoA => trans-Hex-2-enoyl-CoA. Hexanoyl-CoA + FAD <=> trans-Hex-2-enoyl-CoA + FADH2 (R04751, EC 1.3.8.1). Catalysed by butyryl-CoA dehydrogenase: BCK_08645.
Step 22: trans-Hex-2-enoyl-CoA <=> (S)-Hydroxyhexanoyl-CoA. Reaction R04749. No gene is listed for this step.
Step 23: (S)-Hydroxyhexanoyl-CoA <=> 3-Oxohexanoyl-CoA. (S)-Hydroxyhexanoyl-CoA + NAD+ <=> 3-Oxohexanoyl-CoA + NADH + H+ (R04748, EC 1.1.1.35). Catalysed by 3-hydroxyacyl-CoA dehydrogenase: BCK_10220.
Step 24: 3-Oxohexanoyl-CoA <=> Butanoyl-CoA + Acetyl-CoA. Acetyl-CoA + Butanoyl-CoA <=> CoA + 3-Oxohexanoyl-CoA (R01177, EC 2.3.1.16, 2.3.1.9). Catalysed by acetyl-CoA C-acetyltransferase: BCK_08630, BCK_15090, BCK_17120; acetyl-CoA acyltransferase: BCK_10225.
Step 25: Butanoyl-CoA <=> Crotonoyl-CoA. Butanoyl-CoA + FAD <=> FADH2 + Crotonoyl-CoA (R01175, EC 1.3.8.1). Catalysed by butyryl-CoA dehydrogenase: BCK_08645.
Step 26: Crotonoyl-CoA <=> (S)-3-Hydroxybutanoyl-CoA. (S)-3-Hydroxybutanoyl-CoA <=> Crotonoyl-CoA + H2O (R03026, EC 4.2.1.17). Catalysed by enoyl-CoA hydratase: BCK_12610.
Step 27: (S)-3-Hydroxybutanoyl-CoA <=> Acetoacetyl-CoA. (S)-3-Hydroxybutanoyl-CoA + NAD+ <=> Acetoacetyl-CoA + NADH + H+ (R01975, EC 1.1.1.35). Catalysed by 3-hydroxyacyl-CoA dehydrogenase: BCK_10220.
Step 28: Acetoacetyl-CoA <=> Acetyl-CoA. 2 Acetyl-CoA <=> CoA + Acetoacetyl-CoA (R00238, EC 2.3.1.16, 2.3.1.9). Catalysed by acetyl-CoA C-acetyltransferase: BCK_08630, BCK_15090, BCK_17120; acetyl-CoA acyltransferase: BCK_10225.

[Further reactions]
  Hexadecanoic acid => Palmitoyl-CoA. ATP + Hexadecanoic acid + CoA <=> AMP + Palmitoyl-CoA + Diphosphate (R01280, EC 6.2.1.3). Catalysed by long-chain-fatty-acid---CoA ligase: BCK_02870, BCK_12600.
  Hexadecanoyl-[acp] => 3-Oxostearoyl-[acp]. Hexadecanoyl-[acp] + Malonyl-[acyl-carrier protein] <=> 3-Oxostearoyl-[acp] + Acyl-carrier protein + CO2 (R07762, EC 2.3.1.179). Catalysed by 3-oxoacyl-[acyl-carrier-protein] synthase II: BCK_02465.
  3-Oxostearoyl-[acp] => (3R)-3-Hydroxyoctadecanoyl-[acyl-carrier protein]. 3-Oxostearoyl-[acp] + NADPH + H+ <=> (3R)-3-Hydroxyoctadecanoyl-[acyl-carrier protein] + NADP+ (R07763, EC 1.1.1.100). Catalysed by 3-oxoacyl-[acyl-carrier protein] reductase: BCK_07040, fabG, BCK_18490, BCK_19045, BCK_25350.
  (3R)-3-Hydroxyoctadecanoyl-[acyl-carrier protein] => (2E)-Octadecenoyl-[acp]. (3R)-3-Hydroxyoctadecanoyl-[acyl-carrier protein] <=> (2E)-Octadecenoyl-[acp] + H2O (R07764, EC 2.3.1.-, 4.2.1.-). Catalysed by 3-hydroxyacyl-[acyl-carrier-protein] dehydratase: fabZ, BCK_20380.
  (2E)-Octadecenoyl-[acp] => Octadecanoyl-[acyl-carrier protein]. (2E)-Octadecenoyl-[acp] + NADH + H+ <=> Octadecanoyl-[acyl-carrier protein] + NAD+ (R07765, EC 1.3.1.9). Catalysed by enoyl-[acyl-carrier protein] reductase I: BCK_02255.

[Modules complete in this genome]
  beta-Oxidation, acyl-CoA synthesis (M00086)
  Fatty acid biosynthesis, initiation (M00082)
  Fatty acid biosynthesis, elongation (M00083)
